One subsystem of AGORA2 Sarcina nov ERR2221284, a genome-scale metabolic model of Sarcina nov ERR2221284, version 2.01: 11 reactions and 9 genes.

- N6-(1,2-Dicarboxyethyl)-AMP ⇌ AMP + Fumarate in the cytosol. adenylsuccinate lyase (EC 4.3.2.2), encoded by ERR2221284.contigs.RAST.CDS.2393.
- (S)-2-[5-Amino-1-(5-phospho-D-ribosyl)imidazole-4-carboxamido]succinate ⇌ 5-Amino-1-(5-Phospho-D-ribosyl)imidazole-4-carboxamide + Fumarate in the cytosol. adenylosuccinate lyase (EC 4.3.2.2), encoded by ERR2221284.contigs.RAST.CDS.2393.
- 10-Formyltetrahydrofolate + 5-Amino-1-(5-Phospho-D-ribosyl)imidazole-4-carboxamide ⇌ 5-Formamido-1-(5-phospho-D-ribosyl)imidazole-4-carboxamide + 5,6,7,8-Tetrahydrofolate in the cytosol. Phosphoribosylaminoimidazolecarboxamide Formyltransferase (EC 2.1.2.3), encoded by ERR2221284.contigs.RAST.CDS.1682 and ERR2221284.contigs.RAST.CDS.1682.
- H2O + IMP ⇌ 5-Formamido-1-(5-phospho-D-ribosyl)imidazole-4-carboxamide in the cytosol. IMP Cyclohydrolase (EC 2.1.2.3, 3.5.4.10), encoded by ERR2221284.contigs.RAST.CDS.1682 and ERR2221284.contigs.RAST.CDS.1682.
- L-glutamine + H2O + 5-Phospho-alpha-D-ribose 1-diphosphate → L-glutamate + Diphosphate + 5-Phospho-beta-D-ribosylamine in the cytosol. Glutamine Phosphoribosyldiphosphate Amidotransferase (EC 2.4.2.14), encoded by ERR2221284.contigs.RAST.CDS.1679.
- ATP + Glycine + 5-Phospho-beta-D-ribosylamine → ADP + N1-(5-Phospho-D-ribosyl)glycinamide + H+ + phosphate in the cytosol. phosphoribosylglycinamide synthetase (EC 6.3.4.13), encoded by ERR2221284.contigs.RAST.CDS.1683.
- 10-Formyltetrahydrofolate + N1-(5-Phospho-D-ribosyl)glycinamide → N2-Formyl-N1-(5-phospho-D-ribosyl)glycinamide + H+ + 5,6,7,8-Tetrahydrofolate in the cytosol. phosphoribosylglycinamide formyltransferase, irreversible (EC 2.1.2.2), encoded by ERR2221284.contigs.RAST.CDS.1681.
- ATP + N2-Formyl-N1-(5-phospho-D-ribosyl)glycinamide + L-glutamine + H2O → ADP + 2-(Formamido)-N1-(5-phospho-D-ribosyl)acetamidine + L-glutamate + H+ + phosphate in the cytosol. Phosphoribosylformylglycinamidine Synthase (EC 6.3.5.3), encoded by unknown gene and ERR2221284.contigs.RAST.CDS.1676 and ERR2221284.contigs.RAST.CDS.1676.
- ATP + 2-(Formamido)-N1-(5-phospho-D-ribosyl)acetamidine → ADP + 5-amino-1-(5-phospho-D-ribosyl)imidazole + 2 H+ + phosphate in the cytosol. phosphoribosylaminoimidazole synthase (EC 6.3.3.1), encoded by ERR2221284.contigs.RAST.CDS.1680.
- 5-amino-1-(5-phospho-D-ribosyl)imidazole + ATP + Bicarbonate → 5-amino-1-(5-phospho-D-ribosyl)imidazole-4-carboxylate + ADP + H+ + phosphate in the cytosol. Phosphoribosylaminoimidazole carboxylase (EC 4.1.1.21), encoded by ERR2221284.contigs.RAST.CDS.1677 and unknown gene.
- 5-amino-1-(5-phospho-D-ribosyl)imidazole-4-carboxylate + L-aspartate + ATP → (S)-2-[5-Amino-1-(5-phospho-D-ribosyl)imidazole-4-carboxamido]succinate + ADP + H+ + phosphate in the cytosol. phosphoribosylaminoimidazolesuccinocarboxamide synthase (EC 6.3.2.6), encoded by ERR2221284.contigs.RAST.CDS.1678.

Subsystem: Purine synthesis